One subsystem of AGORA2 Escherichia coli KTE185, a genome-scale metabolic model of Escherichia coli KTE185, version 2.01: 26 reactions and 48 genes.

- Citrate <=> cis-Aconitate + H2O in the cytosol. aconitase (half-reaction A, Citrate hydro-lyase) (EC 4.2.1.3), encoded by A13G_RS21495 or ((A13G_RS15345 or WP_001682841.1) and A13G_RS15345).
- cis-Aconitate + H2O <=> Isocitrate in the cytosol. aconitase (half-reaction B, Isocitrate hydro-lyase) (EC 4.2.1.3), encoded by A13G_RS21495 or (A13G_RS15345 and (A13G_RS15345 or WP_001682841.1)).
- Isocitrate + NAD+ => 2-Oxoglutarate + CO2 + NADH in the cytosol. isocitrate dehydrogenase NAD irreversible, no gene assigned.
- 2-Oxoglutarate + H+ + Thiamine diphosphate => 3-Carboxy-1-hydroxypropyl-ThPP + CO2 in the cytosol. 2-oxoglutarate dehydrogenase (EC 1.2.4.2), encoded by 1181731.3.1033_11.peg or 1181731.3.1034_12.peg or 1181731.3.4617_13.peg or 1181731.3.4618_12.peg or 1181731.3.4619_11.peg or 1181731.3.490_13.peg.
- 3-Carboxy-1-hydroxypropyl-ThPP + lipoamide <=> S-Succinyldihydrolipoamide + Thiamine diphosphate in the cytosol. 3-Carboxy-1-hydroxypropyl-ThPP:lipoamide (EC 1.2.4.2), encoded by 1181731.3.1033_11.peg or 1181731.3.1034_12.peg or 1181731.3.4617_13.peg or 1181731.3.4618_12.peg or 1181731.3.4619_11.peg or 1181731.3.490_13.peg.
- Isocitrate + NADP+ => 2-Oxoglutarate + CO2 + NADPH in the cytosol. Isocitrate Dehydrogenase (NADP) (EC 1.1.1.42), encoded by 1181731.3.1604_7.peg or 1181731.3.1677_7.peg.
- Isocitrate => glyoxylate + Succinate in the cytosol. Isocitrate lyase (EC 4.1.3.1), encoded by 1181731.3.4667_41.peg.
- FAD + Succinate => FADH2 + Fumarate in the cytosol. succinate dehydrogenase, no gene assigned.
- Fumarate + Menaquinol 8 => Menaquinone 8 + Succinate in the cytosol. fumarate reductase (EC 1.3.99.1), encoded by 1181731.3.108_26.peg or 1181731.3.109_24.peg.
- L-malate + Menaquinone 8 => Menaquinol 8 + Oxaloacetate in the cytosol. Malate dehydrogenase (menaquinone 8 as acceptor) (EC 1.1.5.4), encoded by 1181731.3.2690_40.peg.
- L-malate + NAD+ <=> H+ + NADH + Oxaloacetate in the cytosol. Malate Dehydrogenase (EC 1.1.1.299, 1.1.1.37), encoded by 1181731.3.1106_38.peg or 1181731.3.3730_38.peg or 1181731.3.3952_38.peg or 1181731.3.4613_38.peg.
- ITP(3-) + Oxaloacetate => CO2 + IDP(3-) + Phosphoenolpyruvate in the cytosol. ITP oxaloacetate carboxy lyase adding ITP phosphoenolpyruvate forming, irreversible, encoded by A13G_RS03250.
- Citrate + CoA + H+ <=> Acetyl-CoA + H2O + Oxaloacetate in the cytosol. Oxaloacetate synthase, reversible (EC 2.3.3.1, 2.3.3.3, 4.1.3.7), encoded by 1181731.3.1027.peg.
- ATP + Oxaloacetate => ADP + CO2 + Phosphoenolpyruvate in the cytosol. phosphoenolpyruvate carboxykinase (EC 4.1.1.49), encoded by A13G_RS04475.
- Menaquinone 8 + Succinate => Fumarate + Menaquinol 8 in the cytosol. succinate dehydrogenase (irreversible) (menaquinone8), encoded by 1181731.3.1029_29.peg or 1181731.3.1030_33.peg or 1181731.3.158_27.peg.
- 2-Demethylmenaquinol 8 + Fumarate => 2-Demethylmenaquinone 8 + Succinate in the cytosol. fumarate reductase (EC 1.3.99.1), encoded by 1181731.3.108_26.peg or 1181731.3.109_24.peg.
- Ubiquinone-8 + Succinate => Fumarate + Ubiquinol-8 in the cytosol. succinate dehydrogenase (irreversible) (EC 1.3.5.2), encoded by 1181731.3.1029_29.peg or 1181731.3.1030_33.peg or 1181731.3.158_27.peg.
- Fumarate + Ubiquinol-8 => Ubiquinone-8 + Succinate in the cytosol. fumarate reductase (EC 1.3.99.1), no gene assigned.
- ATP + CoA + Succinate <=> ADP + phosphate + Succinyl-CoA in the cytosol. succinyl-CoA synthetase (ADP-forming) (EC 6.2.1.5), encoded by 1181731.3.1035_21.peg or 1181731.3.1036_20.peg or 1181731.3.4615_20.peg or 1181731.3.4616_21.peg.
- dihydrolipoamide + Succinyl-CoA => S-Succinyldihydrolipoamide + CoA in the cytosol. succinyl-CoA:enzyme N6-(dihydrolipoyl)lysine S-succinyltransferase, irreversible, encoded by 1181731.3.1033_11.peg or 1181731.3.1034_12.peg or 1181731.3.4617_13.peg or 1181731.3.4618_12.peg or 1181731.3.4619_11.peg or 1181731.3.490_13.peg.
- Fumarate + H2O <=> L-malate in the cytosol. Fumarase (EC 4.2.1.2), encoded by 1181731.3.2055_36.peg or 1181731.3.2056_34.peg or 1181731.3.4529_34.peg or 1181731.3.94_36.peg.
- FAD + L-malate => FADH2 + Oxaloacetate in the cytosol. (S)-Malate:FAD oxidoreductase, irreversible, encoded by A13G_RS11230 or WP_000758050.1.
- L-malate + Ubiquinone-8 => Oxaloacetate + Ubiquinol-8 in the cytosol. Malate dehydrogenase (ubiquinone 8 as acceptor) (EC 1.1.5.4), encoded by 1181731.3.2690_40.peg.
- L-malate + NAD+ => CO2 + NADH + Pyruvate in the cytosol. malic enzyme (NAD) (EC 1.1.1.38), encoded by A13G_RS14660 or WP_000433460.1.
- Citrate => Acetate + Oxaloacetate in the cytosol. Citrate Lyase (EC 4.1.3.6), encoded by A13G_RS19350 or A13G_RS19355 or A13G_RS19345.
- FADH2 + Ubiquinone-8 <=> FAD + Ubiquinol-8 in the cytosol. succinate dehyrdogenase (EC 1.3.99.1), encoded by ((A13G_RS18950 or A13G_RS23310) and (WP_000775540.1 or A13G_RS18955 or A13G_RS23305 or A13G_RS23055)) or A13G_RS18965 or A13G_RS18960.

Genes: 1181731.3.1033_11.peg, 1181731.3.1034_12.peg, 1181731.3.4617_13.peg, 1181731.3.4618_12.peg, 1181731.3.4619_11.peg, 1181731.3.490_13.peg, A13G_RS21495, A13G_RS15345, WP_001682841.1, A13G_RS19350, A13G_RS19355, A13G_RS19345, 1181731.3.108_26.peg, 1181731.3.109_24.peg, 1181731.3.2055_36.peg, 1181731.3.2056_34.peg, 1181731.3.4529_34.peg, 1181731.3.94_36.peg, 1181731.3.1604_7.peg, 1181731.3.1677_7.peg, 1181731.3.4667_41.peg, A13G_RS11230, WP_000758050.1, 1181731.3.1106_38.peg, 1181731.3.3730_38.peg, 1181731.3.3952_38.peg, 1181731.3.4613_38.peg, 1181731.3.2690_40.peg, A13G_RS14660, WP_000433460.1, A13G_RS03250, 1181731.3.1027.peg, A13G_RS04475, A13G_RS18950, A13G_RS23310, WP_000775540.1, A13G_RS18955, A13G_RS23305, A13G_RS23055, A13G_RS18965, A13G_RS18960, 1181731.3.1029_29.peg, 1181731.3.1030_33.peg, 1181731.3.158_27.peg, 1181731.3.1035_21.peg, 1181731.3.1036_20.peg, 1181731.3.4615_20.peg, 1181731.3.4616_21.peg

Subsystem: Citric acid cycle